Cardiolipin Biosynthesis CL(14:0/15:0/20:4(5Z,8Z,11Z,14Z)/20:4(8Z,11Z,14Z,17Z)) (SMP0096514, PW097537)

Organism: Drosophila melanogaster
Category: Metabolic

Reactions and transport
1. NADH + Dihydroxyacetone phosphate + Hydrogen Ion => NAD + Glycerol 3-phosphate; catalyst: Glycerol-3-phosphate dehydrogenase [NAD(+)], cytoplasmic (Gpdh)
2. Tetradecanoyl-CoA + Glycerol 3-phosphate => Coenzyme A + LPA(14:0/0:0); catalyst: BcDNA.GH07066 (mino)
3. Pentadecanoyl-CoA + LPA(14:0/0:0) => Coenzyme A + PA(14:0/15:0); catalyst: 1-acyl-sn-glycerol-3-phosphate acyltransferase (Agpat1)
4. Transport: PA(14:0/15:0) [Mitochondrial Outer Membrane] => PA(14:0/15:0) [Mitochondrial Inner Membrane]
5. Cytidine triphosphate + PA(14:0/15:0) => CDP-DG(14:0/15:0) + Pyrophosphate; catalyst: Phosphatidate cytidylyltransferase (CdsA-RA); EC 2.7.7.41
6. CDP-DG(14:0/15:0) + Glycerol 3-phosphate => Cytidine monophosphate + PGP(14:0/15:0); catalyst: CDP-diacylglycerol--glycerol-3-phosphate 3-phosphatidyltransferase (PL D); EC 2.7.8.5
7. Water + PGP(14:0/15:0) => PG(14:0/15:0) + Phosphate; catalyst: Phosphatidylglycerophosphatase and protein-tyrosine phosphatase 1 (PTPMT1)
8. PG(14:0/15:0) + CDP-DG(20:4(5Z,8Z,11Z,14Z)/20:4(8Z,11Z,14Z,17Z)) => Cytidine monophosphate + CL(14:0/15:0/20:4(5Z,8Z,11Z,14Z)/20:4(8Z,11Z,14Z,17Z)); catalyst: Probable cardiolipin synthase (CMP-forming) (CLS)

Linked pathways
Glycolysis via Dihydroxyacetone phosphate

Proteins
Phosphatidate cytidylyltransferase (CdsA-RA, B6IDT4); BcDNA.GH07066 (mino, Q9Y137); 1-acyl-sn-glycerol-3-phosphate acyltransferase (Agpat1, Q9VYJ4); Glycerol-3-phosphate dehydrogenase [NAD(+)], cytoplasmic (Gpdh, Q9VML0); CDP-diacylglycerol--glycerol-3-phosphate 3-phosphatidyltransferase (PL D, Q9VE36); Phosphatidylglycerophosphatase and protein-tyrosine phosphatase 1 (PTPMT1, Q9VCI6); Probable cardiolipin synthase (CMP-forming) (CLS, Q9VBN4)

Metabolites
CDP-DG(14:0/15:0); CDP-DG(20:4(5Z,8Z,11Z,14Z)/20:4(8Z,11Z,14Z,17Z)); CL(14:0/15:0/20:4(5Z,8Z,11Z,14Z)/20:4(8Z,11Z,14Z,17Z)); Coenzyme A; Cytidine monophosphate; Cytidine triphosphate; Dihydroxyacetone phosphate; Glycerol 3-phosphate; Hydrogen Ion; LPA(14:0/0:0); NAD; NADH; PA(14:0/15:0); PG(14:0/15:0); PGP(14:0/15:0); Pentadecanoyl-CoA; Phosphate; Pyrophosphate; Tetradecanoyl-CoA; Water

Summary
Cardiolipin (CL) is an important component of the inner mitochondrial membrane where it constitutes about 20% of the total lipid composition. It is essential for the optimal function of numerous enzymes that are involved in mitochondrial energy metabolism (Wikipedia). Cardiolipin biosynthesis occurs mainly in the mitochondria, but there also exists an alternative synthesis route for CDP-diacylglycerol that takes place in the endoplasmic reticulum. This second route may supplement this pathway. All membrane-localized enzymes are coloured dark green in the image. First, dihydroxyacetone phosphate (or glycerone phosphate) from glycolysis is used by the cytosolic enzyme glycerol-3-phosphate dehydrogenase [NAD(+)] to synthesize sn-glycerol 3-phosphate. Second, the mitochondrial outer membrane enzyme glycerol-3-phosphate acyltransferase esterifies an acyl-group to the sn-1 position of sn-glycerol 3-phosphate to form 1-acyl-sn-glycerol 3-phosphate (lysophosphatidic acid or LPA). Third, the enzyme 1-acyl-sn-glycerol-3-phosphate acyltransferase converts LPA into phosphatidic acid (PA or 1,2-diacyl-sn-glycerol 3-phosphate) by esterifying an acyl-group to the sn-2 position of the glycerol backbone. PA is then transferred to the inner mitochondrial membrane to continue cardiolipin synthesis. Fourth, magnesium-dependent phosphatidate cytidylyltransferase catalyzes the conversion of PA into CDP-diacylglycerol. Fifth, CDP-diacylglycerol--glycerol-3-phosphate 3-phosphatidyltransferase synthesizes phosphatidylglycerophosphate (PGP). Sixth, phosphatidylglycerophosphatase and protein-tyrosine phosphatase dephosphorylates PGP to form phosphatidylglycerol (PG). Last, cardiolipin synthase catalyzes the synthesis of cardiolipin by transferring a phosphatidyl group from a second CDP-diacylglycerol to PG. It requires a divalent metal cation cofactor.

References
PMID 21676256, PMID 22409430